Anaeromyxobacter_dehalogenans_2CP-C_SEED_model (yw595/SEED): Pyridoxin (Vitamin B6) Biosynthesis
Organism: Anaeromyxobacter dehalogenans
6 reactions and 5 genes.

reaction | equation | compartment | EC | gene rule | PMID
rxn01331: D-erythrose 4-phosphate:NAD+ oxidoreductase | H2O + NAD + D-Erythrose4-phosphate ⇌ NADH + 2 H+ + 4-Phosphoerythronate | cytosol | 1.2.1.72 | peg.1525 | -
rxn03445: O-Phospho-4-hydroxy-L-threonine:2-oxoglutarate aminotransferase | 2-Oxoglutarate + 4-(Phosphonooxy)-threonine ⇌ L-Glutamate + 2-Oxo-3-hydroxy-4-phosphobutanoate | cytosol | 2.6.1.52 | peg.2614 | -
rxn04070: pyridoxine 5'-phosphate synthase | 1-deoxy-D-xylulose5-phosphate + 3-Amino-2-oxopropyl phosphate → 2 H2O + Phosphate + 2 H+ + Pyridoxine phosphate | cytosol | 2.6.99.2 | peg.1495 | -
rxn00209: Pyridoxine 5-phosphate:oxygen oxidoreductase (deaminating) | O2 + Pyridoxine phosphate → Pyridoxal phosphate + H2O2 | cytosol | 1.4.3.5 | peg.1450 | -
rxn00208: Pyridoxamine-5'-phosphate:oxygen oxidoreductase (deaminating) | H2O + O2 + Pyridoxamine phosphate → NH3 + Pyridoxal phosphate + H2O2 | cytosol | 1.4.3.5 | peg.1450 | -
rxn03951: NAD-dependent threonine 4-phosphate dehydrogenase | NAD + 4-(Phosphonooxy)-threonine ⇌ NADH + H+ + 2-Amino-3-oxo-4-phosphonooxybutyrate | cytosol | 1.1.1.262 | peg.4321 | -